AGORA2 Streptococcus parasanguinis ATCC 15912: Vitamin B2 metabolism
Organism: Streptococcus parasanguinis ATCC 15912
6 reactions and 9 genes.

reaction | equation | compartment | EC | gene rule | PMID
Ferroxidase | 4 Fe2+ + 4 proton + O2 → 4 Fe3+ + 2 Water | cytosol | 1.16.3.1 | HMPREF0833_RS06675 | -
GTP diphosphokinase | ATP + GTP → AMP + Guanosine 3-diphosphate 5-triphosphate + proton | cytosol | 2.7.6.5 | HMPREF0833_RS08530 or (HMPREF0833_RS08530 [WP_013904522.1] or HMPREF0833_RS02300 or HMPREF0833_RS02300 [WP_013903523.1]) | -
5-Nucleotidase (dTMP) | Water + NMN → hydrogenphosphate + N-Ribosylnicotinamide | cytosol | 3.1.3.35, 3.1.3.5, 3.1.3.89 | HMPREF0833_RS05625 [WP_041818360.1] or HMPREF0833_RS05625 | -
Riboflavin Kinase | ATP + Riboflavin → ADP + FMN + proton | cytosol | 2.7.1.26 | 760570.3.1071_17_19.peg | -
FMN Adenylyltransferase | ATP + FMN + proton → Flavin adenine dinucleotide oxidized + Diphosphate | cytosol | 2.7.7.2 | 760570.3.1071_17_19.peg | -
FMN reductase | FMN + proton + Nicotinamide adenine dinucleotide - reduced → Reduced FMN + Nicotinamide adenine dinucleotide | cytosol | 1.5.1.29 | HMPREF0833_RS03850 [WP_013903795.1] or HMPREF0833_RS00655 [WP_003016745.1] or HMPREF0833_RS02390 [WP_003017195.1] or HMPREF0833_RS02385 [WP_013903539.1] | -

Genes: HMPREF0833_RS06675, 760570.3.1071_17_19.peg, HMPREF0833_RS03850, HMPREF0833_RS00655, HMPREF0833_RS02390, HMPREF0833_RS02385, HMPREF0833_RS08530, HMPREF0833_RS02300, HMPREF0833_RS05625